Model Exported from COBRA Toolbox (emilpaulitz/PCM): MetaCyc:GDP-mannose biosynthesis
Organism: an organism or community that the file does not name
7 reactions and 1 gene.

- 2 H+, proton + D-Mannose 6-phosphate + 0.447825 prot_standard => D-Fructose 6-phosphate in the chloroplast. D-mannose-6-phosphate aldose-ketose-isomerase (EC 5.3.1.8), no gene assigned. Evidence and GPR from Uniprot or BRENDA
- D-Fructose 6-phosphate + 0.447825 prot_standard => 2 H+, proton + D-Mannose 6-phosphate in the chloroplast. D-mannose-6-phosphate aldose-ketose-isomerase (reversible) (EC 5.3.1.8), no gene assigned. Evidence and GPR from Uniprot or BRENDA
- H+, proton + D-Mannose 1-phosphate + Guanosine triphosphate + 0.447825 prot_standard => Diphosphate, Pyrophosphate + GDP-mannose in the chloroplast. GTP:alpha-D-mannose-1-phosphate guanylyltransferase (EC 2.7.7.13), no gene assigned. Imported from aragem model, gpr from Uniprot
- 2 H+, proton + D-Mannose 6-phosphate + 0.447825 prot_standard => D-Mannose 1-phosphate in the chloroplast. D-mannose 6-phosphate 1,6-phosphomutase (EC 5.4.2.8), no gene assigned. Evidence and GPR from Uniprot or BRENDA
- D-Mannose 1-phosphate + 0.447825 prot_standard => 2 H+, proton + D-Mannose 6-phosphate in the chloroplast. D-mannose 6-phosphate 1,6-phosphomutase (reversible) (EC 5.4.2.8), no gene assigned. Evidence and GPR from Uniprot or BRENDA
- D-Fructose 6-phosphate + 0.0239154 prot_G01142 => alpha-D-Glucose 6-phosphate in the chloroplast. alpha-D-Glucose 6-phosphate ketol-isomerase (reversible) (EC 5.3.1.9), encoded by ATBay_0_4G31590.
- alpha-D-Glucose 6-phosphate + 0.00466817 prot_G01142 => D-Fructose 6-phosphate in the chloroplast. alpha-D-Glucose 6-phosphate ketol-isomerase (EC 5.3.1.9), encoded by ATBay_0_4G31590.